One subsystem of 55565.562 (emmamglass/ProbioticsAndWomensHealth), a genome-scale metabolic model of Actinomyces graevenitzii: 11 reactions and 13 genes.
The model file names no subsystems; reactions are grouped by the subsystem or pathway that their identifiers have in BiGG, VMH, KEGG or MetaCyc, so a group may be only a fragment of its pathway.
Gene identifiers with a prefix, such as hgn:E6W36_08880, appear to be sequence matches in KEGG and can belong to other species.

1. 2-Oxosuccinamate amidohydrolase, EC 3.5.1.-, 3.5.1.3
   2-Oxosuccinamate + H2O ⇌ NH3 + Oxaloacetate  (cytosol)
   Genes: hgn:E6W36_08880

2. 2-oxoglutarate-glutamate aminotransferase, EC 2.6.1.1
   L-Aspartate + 2-Oxoglutarate ⇌ L-Glutamate + Oxaloacetate  (cytosol)
   Genes: acto:C3V41_07145

3. Glutamate Dehydrogenase 2, EC 1.4.1.3, 1.4.1.4
   H2O + NADP + L-Glutamate ⇌ NADPH + NH3 + 2-Oxoglutarate + H+  (cytosol)
   Genes: aos:AXE84_03100 or marn:LN42_03570

4. 2-Oxoglutaramate amidohydrolase, EC 3.5.1.-, 3.5.1.111, 3.5.1.3
   2-Oxoglutaramate + H2O ⇌ NH3 + 2-Oxoglutarate  (cytosol)
   Genes: hgn:E6W36_08880

5. GOGAT, EC 1.4.1.13
   NADP + 2 L-Glutamate ⇌ NADPH + 2-Oxoglutarate + L-Glutamine + H+  (cytosol)
   Genes: marn:LN42_03570

6. Glucosamine--Fructose-6-Phosphate Aminotransferase (Isomerizing), EC 2.6.1.16
   L-Glutamine + D-fructose-6-phosphate ⇌ L-Glutamate + D-Glucosamine phosphate  (cytosol)
   Genes: ard:AXF14_07360

7. Glutamate-Ammonia Ligase, EC 6.3.1.2
   ATP + NH3 + L-Glutamate → ADP + Phosphate + L-Glutamine + H+  (cytosol)
   Genes: ard:AXF14_09980 or aos:AXE84_10380 or actt:DDD63_02975

8. GLUN, EC 3.5.1.2, 3.5.1.38, 6.3.5.4
   H2O + L-Glutamine → NH3 + L-Glutamate  (cytosol)
   Genes: mim:AKG07_17020 or haxi:HAALTHF_04080n

9. AS, EC 6.3.5.4
   H2O + ATP + L-Aspartate + L-Glutamine → PPi + AMP + L-Glutamate + 2 H+ + L-Asparagine  (cytosol)
   Genes: asla:NCTC11923_02565

10. ASNN, EC 3.5.1.1, 3.5.1.38
   L-Asparagine + H2O → NH3 + L-Aspartate  (cytosol)
   Genes: avc:NCTC10951_01922

11. L-Aspartate ammonia-lyase, EC 3.5.1.38, 4.3.1.1
   L-Aspartate ⇌ NH3 + Fumarate  (cytosol)
   Genes: actz:CWT12_06315

Genes: acto:C3V41_07145, avc:NCTC10951_01922, aos:AXE84_03100, marn:LN42_03570, ard:AXF14_07360, actz:CWT12_06315, mim:AKG07_17020, haxi:HAALTHF_04080n, hgn:E6W36_08880, asla:NCTC11923_02565, ard:AXF14_09980, aos:AXE84_10380, actt:DDD63_02975

Subsystem: Alanine, aspartate and glutamate metabolism